Cardiolipin Biosynthesis CL(18:1(9Z)/16:1(9Z)/22:5(7Z,10Z,13Z,16Z,19Z)/18:0) (SMP0214383)

Organism: Homo sapiens
Category: Metabolite Pathway / Metabolic

Description
Cardiolipin (CL) is an important component of the inner mitochondrial membrane where it constitutes about 20% of the total lipid composition. It is essential for the optimal function of numerous enzymes that are involved in mitochondrial energy metabolism (Wikipedia). Cardiolipin biosynthesis occurs mainly in the mitochondria, but there also exists an alternative synthesis route for CDP-diacylglycerol that takes place in the endoplasmic reticulum. This second route may supplement this pathway. All membrane-localized enzymes are coloured dark green in the image. First, dihydroxyacetone phosphate (or glycerone phosphate) from glycolysis is used by the cytosolic enzyme glycerol-3-phosphate dehydrogenase [NAD(+)] to synthesize sn-glycerol 3-phosphate. Second, the mitochondrial outer membrane enzyme glycerol-3-phosphate acyltransferase esterifies an acyl-group to the sn-1 position of sn-glycerol 3-phosphate to form 1-acyl-sn-glycerol 3-phosphate (lysophosphatidic acid or LPA). Third, the enzyme 1-acyl-sn-glycerol-3-phosphate acyltransferase converts LPA into phosphatidic acid (PA or 1,2-diacyl-sn-glycerol 3-phosphate) by esterifying an acyl-group to the sn-2 position of the glycerol backbone. PA is then transferred to the inner mitochondrial membrane to continue cardiolipin synthesis. Fourth, magnesium-dependent phosphatidate cytidylyltransferase catalyzes the conversion of PA into CDP-diacylglycerol. Fifth, CDP-diacylglycerol--glycerol-3-phosphate 3-phosphatidyltransferase synthesizes phosphatidylglycerophosphate (PGP). Sixth, phosphatidylglycerophosphatase and protein-tyrosine phosphatase dephosphorylates PGP to form phosphatidylglycerol (PG). Last, cardiolipin synthase catalyzes the synthesis of cardiolipin by transferring a phosphatidyl group from a second CDP-diacylglycerol to PG. It requires a divalent metal cation cofactor.

Reactions among these elements
1. Dihydroxyacetone phosphate + NADH => Glycerol 3-phosphate + NAD; catalysed by Glycerol-3-phosphate dehydrogenase [NAD(+)], cytoplasmic (GPD1)
2. Oleoyl-CoA + Glycerol 3-phosphate => Coenzyme A + LysoPA(18:1(9Z)/0:0); catalysed by Glycerol-3-phosphate acyltransferase (GPAM), glycerol-3-phosphate acyltransferase
3. LysoPA(18:1(9Z)/0:0) + Palmitoleyl-CoA => PA(18:1(9Z)/16:1(9Z)) + Coenzyme A; catalysed by 1-Acyl-sn-glycerol-3-phosphate acyltransferase epsilon (AGPAT5)
4. Cytidine triphosphate + PA(18:1(9Z)/16:1(9Z)) => Pyrophosphate + CDP-DG(18:1(9Z)/16:1(9Z)); catalysed by Phosphatidate cytidylyltransferase 2 (CDS2)
5. CDP-DG(18:1(9Z)/16:1(9Z)) + Glycerol 3-phosphate => PGP(18:1(9Z)/16:1(9Z)) + Cytidine monophosphate; catalysed by CDP-diacylglycerol--glycerol-3-phosphate 3-phosphatidyltransferase, mitochondrial (PGS1)

Proteins
Glycerol-3-phosphate dehydrogenase [NAD(+)], cytoplasmic (GPD1, P21695); 1-Acyl-sn-glycerol-3-phosphate acyltransferase epsilon (AGPAT5, Q9NUQ2); Phosphatidate cytidylyltransferase 2 (CDS2, O95674); CDP-diacylglycerol--glycerol-3-phosphate 3-phosphatidyltransferase, mitochondrial (PGS1, Q32NB8); Phosphatidylglycerophosphatase and protein-tyrosine phosphatase 1 (PTPMT1, Q8WUK0); Cardiolipin synthase (CRLS1, Q9UJA2); Glycerol-3-phosphate acyltransferase

Genes in the diagram
GPAM

Metabolites
CDP-DG(18:1(9Z)/16:1(9Z)); CDP-DG(22:5(7Z,10Z,13Z,16Z,19Z)/18:0); Coenzyme A; Cytidine monophosphate; Cytidine triphosphate; Dihydroxyacetone phosphate; Glycerol 3-phosphate; Hydrogen Ion; LysoPA(18:1(9Z)/0:0); NAD; NADH; Oleoyl-CoA; PA(18:1(9Z)/16:1(9Z)); Palmitoleyl-CoA; PG(16:0/16:0); PGP(18:1(9Z)/16:1(9Z)); Phosphate; Pyrophosphate; Water

References
PMID 16678169, PMID 21173190, PMID 22409430, PMID 16460752, PMID 24549054, PMID 7772607, PMID 14702039, PMID 17974005